MEintmetabat1091Balanced (celawson87/reverseEcology): Peptidoglycan Biosynthesis|Photorespiration (oxidative C2 cycle)|Glutamine synthetases|Peptidoglycan Biosynthesis 2|Glutamine, Glutamate, Aspartate and Asparagine Biosynthesis|Ammonia assimilation
Organism: an organism or community that the file does not name
3 reactions and 1 gene.

1. Undecaprenyl-diphospho-N-acetylmuramoyl-(N-acetylglucosamine)- (rxn03409), EC 6.3.1.2
   ATP + NH3 + Undecaprenyl-diphospho-N-acetylmuramoyl--N-acetylglucosamine-L-ala-D-glu-meso-2-6-diaminopimeloyl-D-ala-D-ala -> H+ + Phosphate + ADP + Undecaprenyl-diphospho-N-acetylmuramoyl-(N-acetylglucosamine)-L-alanyl-D-glutaminyl-meso-2,6-diaminopimeloyl-D-alanyl-D-alanine  (cytoplasm)
   Genes: kb|g.236095.CDS.1105

2. Undecaprenyl-diphospho-N-acetylmuramoyl-(N-acetylglucosamine)- (rxn03407), EC 6.3.1.2
   ATP + NH3 + Undecaprenyl-diphospho-N-acetylmuramoyl-(N-acetylglucosamine)-L-alanyl-gamma-D-glutamyl-L-lysyl-D-alanyl-D-alanine -> H+ + Phosphate + ADP + Undecaprenyl-diphospho-N-acetylmuramoyl-(N-acetylglucosamine)-L-alanyl-D-isoglutaminyl-L-lysyl-D-alanyl-D-alanine  (cytoplasm)
   Genes: kb|g.236095.CDS.1105

3. Undecaprenyl-diphospho-N-acetylmuramoyl-(N-acetylglucosamine)- (rxn03406), EC 6.3.1.2
   ATP + NH3 + Undecaprenyl-diphospho-N-acetylmuramoyl-(N-acetylglucosamine)-L-alanyl-D-glutamyl-L-lysyl-D-alanyl-D-alanine -> H+ + Phosphate + ADP + Undecaprenyl-diphospho-N-acetylmuramoyl-(N-acetylglucosamine)-L-alanyl-D-glutaminyl-L-lysyl-D-alanyl-D-alanine  (cytoplasm)
   Genes: kb|g.236095.CDS.1105